# Biosynthesis of cofactors - Frateuria aurantia (part 2 of 2)
KEGG pathway fau01240
Organism: Frateuria aurantia (Prokaryotes > Bacteria > other Gammaproteobacteria > Frateuria)
The steps and any description are KEGG's general ones. This genome's genes are matched to them by orthology.

## Riboflavin biosynthesis, plants and bacteria, GTP => riboflavin/FMN/FAD (module M00125, partly present)
5. New starting compound: D-Ribulose 5-phosphate => L-3,4-Dihydroxybutan-2-one 4-phosphate. D-Ribulose 5-phosphate <=> L-3,4-Dihydroxybutan-2-one 4-phosphate + Formate (R07281, EC 4.1.99.12). Catalysed by 3,4-dihydroxy 2-butanone 4-phosphate synthase / GTP cyclohydrolase II: Fraau_0452.
6. 5-Amino-6-(1-D-ribitylamino)uracil + L-3,4-Dihydroxybutan-2-one 4-phosphate => 6,7-Dimethyl-8-(D-ribityl)lumazine. 5-Amino-6-(1-D-ribitylamino)uracil + L-3,4-Dihydroxybutan-2-one 4-phosphate <=> 6,7-Dimethyl-8-(D-ribityl)lumazine + 2 H2O + Orthophosphate (R04457, EC 2.5.1.78). Catalysed by 6,7-dimethyl-8-ribityllumazine synthase: Fraau_0454.
7. 6,7-Dimethyl-8-(D-ribityl)lumazine => Riboflavin. 2 6,7-Dimethyl-8-(D-ribityl)lumazine <=> Riboflavin + 5-Amino-6-(1-D-ribitylamino)uracil (R00066, EC 2.5.1.9). Catalysed by riboflavin synthase: Fraau_0451.
8. Riboflavin => FMN. ATP + Riboflavin <=> ADP + FMN (R00549, EC 2.7.1.26). Catalysed by riboflavin kinase / FMN adenylyltransferase: Fraau_2610.
9. FMN => FAD. ATP + FMN <=> Diphosphate + FAD (R00161, EC 2.7.7.2). Catalysed by riboflavin kinase / FMN adenylyltransferase: Fraau_2610.

## Ubiquinone biosynthesis, prokaryotes, chorismate (+ polyprenyl-PP) => ubiquinol (module M00117, partly present)
1. Chorismate <=> 4-Hydroxybenzoate. Reaction R01302. No gene is listed for this step.
2. 4-Hydroxybenzoate + all-trans-Polyprenyl diphosphate => 4-Hydroxy-3-polyprenylbenzoate. all-trans-Polyprenyl diphosphate + 4-Hydroxybenzoate <=> 4-Hydroxy-3-polyprenylbenzoate + Diphosphate (R05000, EC 2.5.1.39). Catalysed by 4-hydroxybenzoate polyprenyltransferase: Fraau_0193.
3. 4-Hydroxy-3-polyprenylbenzoate => 2-Polyprenylphenol. 2-Polyprenylphenol + CO2 <=> 4-Hydroxy-3-polyprenylbenzoate (R04985, EC 4.1.1.98). Catalysed by flavin prenyltransferase: Fraau_2142.
4. 2-Polyprenylphenol => 2-Polyprenyl-6-hydroxyphenol. 2-Polyprenylphenol + NADPH + H+ + Oxygen <=> 2-Polyprenyl-6-hydroxyphenol + NADP+ + H2O (R08768, EC 1.14.13.240). Catalysed by 2-polyprenylphenol 6-hydroxylase: Fraau_0389.
5. 2-Polyprenyl-6-hydroxyphenol => 2-Polyprenyl-6-methoxyphenol. 2-Polyprenyl-6-hydroxyphenol + S-Adenosyl-L-methionine <=> 2-Polyprenyl-6-methoxyphenol + S-Adenosyl-L-homocysteine (R08769, EC 2.1.1.222). Catalysed by 2-polyprenyl-6-hydroxyphenyl methylase / 3-demethylubiquinone-9 3-methyltransferase: Fraau_1754.
6. 2-Polyprenyl-6-methoxyphenol => 2-Methoxy-6-all-trans-polyprenyl-1,4-benzoquinol. 2-Polyprenyl-6-methoxyphenol + Oxygen <=> 2-Methoxy-6-all-trans-polyprenyl-1,4-benzoquinol + H2O (R12658, EC 1.14.13.-). Catalysed by 2-octaprenyl-6-methoxyphenol hydroxylase: Fraau_0388.
7. 2-Methoxy-6-all-trans-polyprenyl-1,4-benzoquinol => 5-Methoxy-2-methyl-3-(all-trans-polyprenyl)benzene-1,4-diol. S-Adenosyl-L-methionine + 2-Methoxy-6-all-trans-polyprenyl-1,4-benzoquinol <=> S-Adenosyl-L-homocysteine + 5-Methoxy-2-methyl-3-(all-trans-polyprenyl)benzene-1,4-diol (R09737, EC 2.1.1.201). Catalysed by demethylmenaquinone methyltransferase / 2-methoxy-6-polyprenyl-1,4-benzoquinol methylase: Fraau_3237.
8. 5-Methoxy-2-methyl-3-(all-trans-polyprenyl)benzene-1,4-diol => 3-Demethylubiquinol. 5-Methoxy-2-methyl-3-(all-trans-polyprenyl)benzene-1,4-diol + Reduced acceptor + Oxygen <=> 3-Demethylubiquinol + Acceptor + H2O (R12067, EC 1.14.99.60). Catalysed by 3-demethoxyubiquinol 3-hydroxylase: Fraau_0288.
9. 3-Demethylubiquinol => Ubiquinol. S-Adenosyl-L-methionine + 3-Demethylubiquinol <=> S-Adenosyl-L-homocysteine + Ubiquinol (R12657, EC 2.1.1.64). Catalysed by 2-polyprenyl-6-hydroxyphenyl methylase / 3-demethylubiquinone-9 3-methyltransferase: Fraau_1754.

## Tetrahydrofolate biosynthesis, mediated by ribA and trpF, GTP => THF (module M00840, partly present)
1. GTP => 2,5-Diamino-6-(5-phospho-D-ribosylamino)pyrimidin-4(3H)-one. Reaction R00425 (Fraau_0452), as in step 1 of module M00125.
2. 2,5-Diamino-6-(5-phospho-D-ribosylamino)pyrimidin-4(3H)-one => Dihydroneopterin phosphate. Reaction R11072. No gene is listed for this step.
3. Dihydroneopterin phosphate => 7,8-Dihydroneopterin. Reaction R04621. No gene is listed for this step.
4. 7,8-Dihydroneopterin => 6-(Hydroxymethyl)-7,8-dihydropterin. 7,8-Dihydroneopterin <=> Glycolaldehyde + 6-(Hydroxymethyl)-7,8-dihydropterin (R03504, EC 4.1.2.25). Catalysed by 7,8-dihydroneopterin aldolase/epimerase/oxygenase: Fraau_2728.
5. 6-(Hydroxymethyl)-7,8-dihydropterin => 6-Hydroxymethyl-7,8-dihydropterin diphosphate. ATP + 6-(Hydroxymethyl)-7,8-dihydropterin <=> AMP + 6-Hydroxymethyl-7,8-dihydropterin diphosphate (R03503, EC 2.7.6.3). Catalysed by 2-amino-4-hydroxy-6-hydroxymethyldihydropteridine diphosphokinase: Fraau_2546, Fraau_2726.
6. From the product of step 4: 6-(Hydroxymethyl)-7,8-dihydropterin => Dihydropteroate. 6-(Hydroxymethyl)-7,8-dihydropterin + 4-Aminobenzoate <=> Dihydropteroate + H2O (R03066, EC 2.5.1.15). Catalysed by dihydropteroate synthase: Fraau_1996.
7. From the product of step 5: 6-Hydroxymethyl-7,8-dihydropterin diphosphate => Dihydropteroate. 6-Hydroxymethyl-7,8-dihydropterin diphosphate + 4-Aminobenzoate <=> Diphosphate + Dihydropteroate (R03067, EC 2.5.1.15). Catalysed by dihydropteroate synthase: Fraau_1996.
8. Dihydropteroate => Dihydrofolate. ATP + Dihydropteroate + L-Glutamate <=> ADP + Orthophosphate + Dihydrofolate (R02237, EC 6.3.2.12, 6.3.2.17). Catalysed by dihydrofolate synthase / folylpolyglutamate synthase: Fraau_2172.
9. Dihydrofolate <=> Tetrahydrofolate. Tetrahydrofolate + NAD+ <=> Dihydrofolate + NADH + H+ (R00936, EC 1.5.1.3). Catalysed by dihydrofolate reductase: Fraau_1543. Alternatively: Tetrahydrofolate + NADP+ <=> Dihydrofolate + NADPH + H+ (R00939, EC 1.5.1.3). Catalysed by dihydrofolate reductase: Fraau_1543.

## De novo pyrimidine biosynthesis, glutamine (+ PRPP) => UMP (module M00051, partly present)
1. L-Glutamine => Carbamoyl phosphate. 2 ATP + L-Glutamine + HCO3- + H2O <=> 2 ADP + Orthophosphate + L-Glutamate + Carbamoyl phosphate (R00575, EC 6.3.5.5). Catalysed by carbamoyl-phosphate synthase large subunit: Fraau_1346; carbamoyl-phosphate synthase small subunit: Fraau_1345.
2. Carbamoyl phosphate => N-Carbamoyl-L-aspartate. Carbamoyl phosphate + L-Aspartate <=> Orthophosphate + N-Carbamoyl-L-aspartate (R01397, EC 2.1.3.2). Catalysed by aspartate carbamoyltransferase catalytic subunit: Fraau_2328.
3. N-Carbamoyl-L-aspartate => (S)-Dihydroorotate. (S)-Dihydroorotate + H2O <=> N-Carbamoyl-L-aspartate (R01993, EC 3.5.2.3). Catalysed by dihydroorotase: Fraau_2166.
4. (S)-Dihydroorotate => Orotate. (S)-Dihydroorotate + Quinone <=> Orotate + Hydroquinone (R01868, EC 1.3.5.2). Catalysed by dihydroorotate dehydrogenase: Fraau_1087.
5. Orotate + 5-Phospho-alpha-D-ribose 1-diphosphate => Orotidine 5'-phosphate. Orotidine 5'-phosphate + Diphosphate <=> Orotate + 5-Phospho-alpha-D-ribose 1-diphosphate (R01870, EC 2.4.2.10). Catalysed by orotate phosphoribosyltransferase: Fraau_0053.
6. Orotidine 5'-phosphate => UMP. Orotidine 5'-phosphate <=> UMP + CO2 (R00965, EC 4.1.1.23). Catalysed by orotidine-5'-phosphate decarboxylase: Fraau_0442.

## NAD biosynthesis, tryptophan => quinolinate => NAD (module M00912, partly present)
1. L-Tryptophan => L-Formylkynurenine. L-Tryptophan + Oxygen <=> L-Formylkynurenine (R00678, EC 1.13.11.11). Catalysed by tryptophan 2,3-dioxygenase: Fraau_1143.
2. L-Formylkynurenine => L-Kynurenine. Reaction R01959. No gene is listed for this step.
3. L-Kynurenine => 3-Hydroxy-L-kynurenine. L-Kynurenine + Oxygen + NADPH + H+ <=> 3-Hydroxy-L-kynurenine + NADP+ + H2O (R01960, EC 1.14.13.9). Catalysed by kynurenine 3-monooxygenase: Fraau_1060.
4. 3-Hydroxy-L-kynurenine => 3-Hydroxyanthranilate. 3-Hydroxy-L-kynurenine + H2O <=> 3-Hydroxyanthranilate + L-Alanine (R02668, EC 3.7.1.3). Catalysed by kynureninase: Fraau_2040.
5. 3-Hydroxyanthranilate => 2-Amino-3-carboxymuconate semialdehyde. 3-Hydroxyanthranilate + Oxygen <=> 2-Amino-3-carboxymuconate semialdehyde (R02665, EC 1.13.11.6). Catalysed by 3-hydroxyanthranilate 3,4-dioxygenase: Fraau_0880.
6. 2-Amino-3-carboxymuconate semialdehyde => Quinolinate. Quinolinate + H2O <=> 2-Amino-3-carboxymuconate semialdehyde (R04293). Non-enzymatic.
7. Quinolinate => Nicotinate D-ribonucleotide. Nicotinate D-ribonucleotide + Diphosphate + CO2 <=> Quinolinate + 5-Phospho-alpha-D-ribose 1-diphosphate (R03348, EC 2.4.2.19). Catalysed by nicotinate-nucleotide pyrophosphorylase (carboxylating): Fraau_2238.
8. Nicotinate D-ribonucleotide => Deamino-NAD+. ATP + Nicotinate D-ribonucleotide <=> Diphosphate + Deamino-NAD+ (R03005, EC 2.7.7.18). Catalysed by nicotinate-nucleotide adenylyltransferase: Fraau_1562.
9. Deamino-NAD+ => NAD+. Reaction R00189 or R00257. No gene is listed for this step.

## Thiamine biosynthesis, prokaryotes, AIR (+ DXP/glycine) => TMP/TPP (module M00895, partly present)
1. Sulfur-carrier protein => Adenylyl-[sulfur-carrier protein]. Reaction R07459. No gene is listed for this step.
2. Adenylyl-[sulfur-carrier protein] => Thiocarboxy-[sulfur-carrier protein]. Reaction R07461. No gene is listed for this step.
3. New starting compound: Glycine => Iminoglycine. Glycine + Oxygen <=> Iminoglycine + Hydrogen peroxide (R07463, EC 1.4.3.19). Catalysed by glycine oxidase: Fraau_1515.
4. 1-Deoxy-D-xylulose 5-phosphate + Iminoglycine + Thiocarboxy-[sulfur-carrier protein] => 2-[(2R,5Z)-2-Carboxy-4-methylthiazol-5(2H)-ylidene]ethyl phosphate. 1-Deoxy-D-xylulose 5-phosphate + Iminoglycine + Thiocarboxy-[sulfur-carrier protein] <=> 2-[(2R,5Z)-2-Carboxy-4-methylthiazol-5(2H)-ylidene]ethyl phosphate + Sulfur-carrier protein + 2 H2O (R10247, EC 2.8.1.10). Catalysed by thiazole synthase: Fraau_1517.
5. 2-[(2R,5Z)-2-Carboxy-4-methylthiazol-5(2H)-ylidene]ethyl phosphate => 2-(2-Carboxy-4-methylthiazol-5-yl)ethyl phosphate. Reaction R09977. No gene is listed for this step.
6. New starting compound: Aminoimidazole ribotide => 4-Amino-2-methyl-5-(phosphooxymethyl)pyrimidine. Aminoimidazole ribotide + S-Adenosyl-L-methionine <=> 4-Amino-2-methyl-5-(phosphooxymethyl)pyrimidine + 5'-Deoxyadenosine + L-Methionine + Formate + CO (R03472, EC 4.1.99.17). Catalysed by phosphomethylpyrimidine synthase: Fraau_1514.
7. 4-Amino-2-methyl-5-(phosphooxymethyl)pyrimidine => 4-Amino-5-hydroxymethyl-2-methylpyrimidine diphosphate. ATP + 4-Amino-2-methyl-5-(phosphooxymethyl)pyrimidine <=> ADP + 4-Amino-5-hydroxymethyl-2-methylpyrimidine diphosphate (R04509, EC 2.7.4.7). Catalysed by hydroxymethylpyrimidine/phosphomethylpyrimidine kinase: Fraau_1519.
8. 4-Amino-5-hydroxymethyl-2-methylpyrimidine diphosphate + 2-(2-Carboxy-4-methylthiazol-5-yl)ethyl phosphate => Thiamin monophosphate. 4-Amino-5-hydroxymethyl-2-methylpyrimidine diphosphate + 2-(2-Carboxy-4-methylthiazol-5-yl)ethyl phosphate <=> Thiamin monophosphate + Diphosphate + CO2 (R10712, EC 2.5.1.3). Catalysed by thiamine-phosphate pyrophosphorylase: Fraau_1518.
9. Thiamin monophosphate => Thiamin diphosphate. ATP + Thiamin monophosphate <=> ADP + Thiamin diphosphate (R00617, EC 2.7.4.16). Catalysed by thiamine-monophosphate kinase: Fraau_0456.

## NAD biosynthesis, aspartate => quinolinate => NAD (module M00115, partly present)
1. L-Aspartate => Iminoaspartate. L-Aspartate + NAD+ <=> Iminoaspartate + NADH + H+ (R07410, EC 1.4.1.21). Catalysed by aspartate dehydrogenase: Fraau_1819. Alternatively: L-Aspartate + NADP+ <=> Iminoaspartate + NADPH + H+ (R07407, EC 1.4.1.21). Catalysed by aspartate dehydrogenase: Fraau_1819.
2. Iminoaspartate => Quinolinate. Reaction R04292. No gene is listed for this step.
3. Quinolinate => Nicotinate D-ribonucleotide. Reaction R03348 (Fraau_2238), as in step 7 of module M00912.
4. Nicotinate D-ribonucleotide => Deamino-NAD+. Reaction R03005 (Fraau_1562), as in step 8 of module M00912.
5. Deamino-NAD+ => NAD+. Reaction R00189 or R00257. No gene is listed for this step.

## C1-unit interconversion, prokaryotes (module M00140, partly present)
1. Tetrahydrofolate => 5,10-Methylenetetrahydrofolate. 5,10-Methylenetetrahydrofolate + Glycine + H2O <=> Tetrahydrofolate + L-Serine (R00945, EC 2.1.2.1). Catalysed by glycine hydroxymethyltransferase: Fraau_0446.
2. 5,10-Methylenetetrahydrofolate <=> 5,10-Methenyltetrahydrofolate. 5,10-Methylenetetrahydrofolate + NADP+ <=> 5,10-Methenyltetrahydrofolate + NADPH (R01220, EC 1.5.1.5). Catalysed by methylenetetrahydrofolate dehydrogenase (NADP+) / methenyltetrahydrofolate cyclohydrolase: Fraau_1582.
3. 5,10-Methenyltetrahydrofolate <=> 10-Formyltetrahydrofolate. 5,10-Methenyltetrahydrofolate + H2O <=> 10-Formyltetrahydrofolate + H+ (R01655, EC 3.5.4.9). Catalysed by methylenetetrahydrofolate dehydrogenase (NADP+) / methenyltetrahydrofolate cyclohydrolase: Fraau_1582.
4. 10-Formyltetrahydrofolate => Tetrahydrofolate. Reaction R00943. No gene is listed for this step.

## Molybdenum cofactor biosynthesis, GTP => molybdenum cofactor (module M00880, partly present)
1. GTP => (8S)-3',8-Cyclo-7,8-dihydroguanosine 5'-triphosphate. Reaction R09394. No gene is listed for this step.
2. (8S)-3',8-Cyclo-7,8-dihydroguanosine 5'-triphosphate => Precursor Z. Reaction R11372. No gene is listed for this step.
3. Precursor Z => Molybdopterin. Precursor Z + 2 Thiocarboxy-[sulfur-carrier protein] <=> Molybdopterin + 2 Sulfur-carrier protein (R09395, EC 2.8.1.12). Catalysed by molybdopterin synthase catalytic subunit: Fraau_1916.
4. Molybdopterin => Adenylated molybdopterin. ATP + Molybdopterin <=> Diphosphate + Adenylated molybdopterin (R09726, EC 2.7.7.75). Catalysed by molybdopterin adenylyltransferase: Fraau_1145.
5. Adenylated molybdopterin => Molybdoenzyme molybdenum cofactor. Adenylated molybdopterin + Molybdate <=> Molybdoenzyme molybdenum cofactor + AMP + H2O (R09735, EC 2.10.1.1). Catalysed by molybdopterin molybdotransferase: Fraau_1808, Fraau_1920.

## Further reactions
- 1,4-Dihydroxy-2-naphthoyl-CoA => 1,4-Dihydroxy-2-naphthoate. 1,4-Dihydroxy-2-naphthoyl-CoA + H2O <=> 1,4-Dihydroxy-2-naphthoate + CoA (R07262, EC 3.1.2.28). Catalysed by 1,4-dihydroxy-2-naphthoyl-CoA hydrolase: Fraau_0432.
- Demethylmenaquinol => Menaquinol. Demethylmenaquinol + S-Adenosyl-L-methionine <=> Menaquinol + S-Adenosyl-L-homocysteine (R09736, EC 2.1.1.163). Catalysed by demethylmenaquinone methyltransferase / 2-methoxy-6-polyprenyl-1,4-benzoquinol methylase: Fraau_3237.
- Coproporphyrin III => Fe-coproporphyrin III. Fe-coproporphyrin III + 2 H+ <=> Coproporphyrin III + Fe2+ (R11329, EC 4.99.1.9). Catalysed by protoporphyrin/coproporphyrin ferrochelatase: Fraau_3009.
- D-Glucose 1-phosphate => UDP-glucose. UTP + D-Glucose 1-phosphate <=> Diphosphate + UDP-glucose (R00289, EC 2.7.7.9). Catalysed by UTP--glucose-1-phosphate uridylyltransferase: Fraau_2033.
- UDP-glucose => UDP-glucuronate. UDP-glucose + H2O + 2 NAD+ <=> UDP-glucuronate + 2 NADH + 2 H+ (R00286, EC 1.1.1.22). Catalysed by UDPglucose 6-dehydrogenase: Fraau_2507.
- L-Gulonate => L-Gulono-1,4-lactone. L-Gulono-1,4-lactone + H2O <=> L-Gulonate (R02933, EC 3.1.1.17). Catalysed by gluconolactonase: Fraau_2492.
- 2-Oxo-3-hydroxy-4-phosphobutanoate <=> O-Phospho-4-hydroxy-L-threonine. O-Phospho-4-hydroxy-L-threonine + 2-Oxoglutarate <=> 2-Oxo-3-hydroxy-4-phosphobutanoate + L-Glutamate (R05085, EC 2.6.1.52). Catalysed by phosphoserine aminotransferase: Fraau_1191, Fraau_2069.
- Pyridoxine phosphate => Pyridoxal phosphate. Pyridoxine phosphate + Oxygen <=> Hydrogen peroxide + Pyridoxal phosphate (R00278, EC 1.4.3.5). Catalysed by pyridoxamine 5'-phosphate oxidase: Fraau_2910.
- 3-Aminopropanal => beta-Alanine. 3-Aminopropanal + NAD+ + H2O <=> beta-Alanine + NADH + H+ (R00904, EC 1.2.1.3). Catalysed by aldehyde dehydrogenase (NAD+): Fraau_1946.
- 8-Amino-7-(carboxyamino)nonanoate => Dethiobiotin. 8-Amino-7-(carboxyamino)nonanoate + ATP <=> Dethiobiotin + ADP + Orthophosphate (R12934, EC 6.3.3.3). Catalysed by dethiobiotin synthetase: Fraau_0760.
- D-Ribose 5-phosphate + D-Glyceraldehyde 3-phosphate + L-Glutamine => Pyridoxal phosphate. D-Ribose 5-phosphate + D-Glyceraldehyde 3-phosphate + L-Glutamine <=> Pyridoxal phosphate + L-Glutamate + 3 H2O + Orthophosphate (R10089, EC 4.3.3.6). Catalysed by pyridoxal 5'-phosphate synthase pdxS subunit: Fraau_2136; pyridoxal 5'-phosphate synthase pdxT subunit: Fraau_2137.
- 4-Amino-4-deoxychorismate => 4-Aminobenzoate. 4-Amino-4-deoxychorismate <=> 4-Aminobenzoate + Pyruvate (R05553, EC 4.1.3.38). Catalysed by 4-amino-4-deoxychorismate lyase: Fraau_1400.
- Phylloquinone => Phylloquinol. Phylloquinone + NADH + H+ <=> Phylloquinol + NAD+ (R03816, EC 1.6.5.2). Catalysed by NAD(P)H dehydrogenase (quinone): Fraau_0786, Fraau_2503; NAD(P)H dehydrogenase (quinone): Fraau_2271.
- Heme => Heme O. Heme + H2O + trans,trans-Farnesyl diphosphate <=> Heme O + Diphosphate (R07411, EC 2.5.1.141). Catalysed by heme o synthase: Fraau_2736.
- Heme O => Heme A. Heme O + H2O + 2 Acceptor <=> Heme A + 2 Reduced acceptor (R07412, EC 1.17.99.9). Catalysed by heme a synthase: Fraau_2737.
- GTP => 7,8-Dihydroneopterin 3'-triphosphate. GTP + H2O <=> 7,8-Dihydroneopterin 3'-triphosphate + Formate (R00424, EC 3.5.4.16). Catalysed by GTP cyclohydrolase IA: Fraau_2973; GTP cyclohydrolase IB: Fraau_1757, Fraau_1938.
- 7,8-Dihydroneopterin 3'-triphosphate => 6-Pyruvoyltetrahydropterin. 7,8-Dihydroneopterin 3'-triphosphate <=> 6-Pyruvoyltetrahydropterin + Triphosphate (R04286, EC 4.2.3.12). Catalysed by 6-pyruvoyltetrahydropterin/6-carboxytetrahydropterin synthase: Fraau_0194.
- 4-Methyl-5-(2-phosphooxyethyl)thiazole + 4-Amino-5-hydroxymethyl-2-methylpyrimidine diphosphate => Thiamin monophosphate. 4-Amino-5-hydroxymethyl-2-methylpyrimidine diphosphate + 4-Methyl-5-(2-phosphooxyethyl)thiazole <=> Diphosphate + Thiamin monophosphate (R03223, EC 2.5.1.3). Catalysed by thiamine-phosphate pyrophosphorylase: Fraau_1518.
- Menaquinone => Menaquinol. Menaquinone + H+ + NADH <=> Menaquinol + NAD+ (R02964, EC 1.6.5.2). Catalysed by NAD(P)H dehydrogenase (quinone): Fraau_0786, Fraau_2503; NAD(P)H dehydrogenase (quinone): Fraau_2271.
- NAD+ => NADP+. ATP + NAD+ <=> ADP + NADP+ (R00104, EC 2.7.1.23). Catalysed by NAD+ kinase: Fraau_1885.
- Dihydrofolate <=> Folate. Dihydrofolate + NAD+ <=> Folate + NADH + H+ (R02235, EC 1.5.1.3). Catalysed by dihydrofolate reductase: Fraau_1543.
- Folate => Tetrahydrofolate. Tetrahydrofolate + 2 NAD+ <=> Folate + 2 NADH + 2 H+ (R00937, EC 1.5.1.3). Catalysed by dihydrofolate reductase: Fraau_1543.
- Tetrahydrofolate <=> THF-L-glutamate. ATP + Tetrahydrofolate + L-Glutamate <=> ADP + Orthophosphate + THF-L-glutamate (R00942, EC 6.3.2.17). Catalysed by dihydrofolate synthase / folylpolyglutamate synthase: Fraau_2172.
- Folate => Tetrahydrofolate. Tetrahydrofolate + 2 NADP+ <=> Folate + 2 NADPH + 2 H+ (R00940, EC 1.5.1.3). Catalysed by dihydrofolate reductase: Fraau_1543.
- Dihydrofolate <=> Folate. Dihydrofolate + NADP+ <=> Folate + NADPH + H+ (R02236, EC 1.5.1.3). Catalysed by dihydrofolate reductase: Fraau_1543.
- UDP-glucuronate <=> UDP-D-galacturonate (R01385, EC 5.1.3.6). Catalysed by UDP-glucuronate 4-epimerase: Fraau_2452.
- 4-Amino-5-hydroxymethyl-2-methylpyrimidine => 4-Amino-2-methyl-5-(phosphooxymethyl)pyrimidine. ATP + 4-Amino-5-hydroxymethyl-2-methylpyrimidine <=> ADP + 4-Amino-2-methyl-5-(phosphooxymethyl)pyrimidine (R03471, EC 2.7.1.49). Catalysed by hydroxymethylpyrimidine/phosphomethylpyrimidine kinase: Fraau_1519.
- Enzyme N6-(dihydrolipoyl)lysine <=> Enzyme N6-(lipoyl)lysine. Enzyme N6-(dihydrolipoyl)lysine + NAD+ <=> Enzyme N6-(lipoyl)lysine + NADH + H+ (R07618, EC 1.8.1.4). Catalysed by dihydrolipoyl dehydrogenase: Fraau_1674, Fraau_2586, Fraau_2684.
- L-Methionine => S-Adenosyl-L-methionine. Orthophosphate + Diphosphate + S-Adenosyl-L-methionine <=> ATP + L-Methionine + H2O (R00177, EC 2.5.1.6). Catalysed by S-adenosylmethionine synthetase: Fraau_0354.
- Nicotinamide => Nicotinate. Nicotinamide + H2O <=> Nicotinate + Ammonia (R01268, EC 3.5.1.19). Catalysed by nicotinamidase/pyrazinamidase: Fraau_2660.
- Nicotinate => Nicotinate D-ribonucleotide. Nicotinate D-ribonucleotide + Diphosphate + ADP + Orthophosphate <=> Nicotinate + 5-Phospho-alpha-D-ribose 1-diphosphate + ATP + H2O + H+ (R01724, EC 6.3.4.21). Catalysed by nicotinate phosphoribosyltransferase: Fraau_1121.
- Cob(I)alamin => Cobamide coenzyme. ATP + Cob(I)alamin <=> Triphosphate + Cobamide coenzyme (R01492, EC 2.5.1.17). Catalysed by cob(I)alamin adenosyltransferase: Fraau_0387; cob(I)alamin adenosyltransferase: Fraau_1299.
- Biopterin => Tetrahydrobiopterin. Tetrahydrobiopterin + 2 NADP+ <=> Biopterin + 2 NADPH + 2 H+ (R01812, EC 1.5.1.33). Catalysed by pteridine reductase: Fraau_2722.
- Reduced FMN => Dimethylbenzimidazole. Reduced FMN + Oxygen <=> Dimethylbenzimidazole + D-Erythrose 4-phosphate + H2O (R09083, EC 1.13.11.79). Catalysed by 5,6-dimethylbenzimidazole synthase: Fraau_1297.
- Biopterin => 7,8-Dihydrobiopterin. 7,8-Dihydrobiopterin + NADP+ <=> Biopterin + NADPH + H+ (R12644, EC 1.5.1.33). Catalysed by pteridine reductase: Fraau_2722.
- 7,8-Dihydrobiopterin => Tetrahydrobiopterin. Tetrahydrobiopterin + NADP+ <=> 7,8-Dihydrobiopterin + NADPH + H+ (R11765, EC 1.5.1.3, 1.5.1.33). Catalysed by dihydrofolate reductase: Fraau_1543; pteridine reductase: Fraau_2722.
- THF-polyglutamate <=> THF-polyglutamate. ATP + THF-polyglutamate(n) + L-Glutamate <=> ADP + Orthophosphate + THF-polyglutamate(n+1) (R04241, EC 6.3.2.17). Catalysed by dihydrofolate synthase / folylpolyglutamate synthase: Fraau_2172.

## Modules complete in this genome
- Adenine ribonucleotide biosynthesis, IMP => ADP,ATP (M00049)
- Pyrimidine ribonucleotide biosynthesis, UMP => UDP/UTP,CDP/CTP (M00052)
- Glutathione biosynthesis, glutamate => glutathione (M00118)
- Pantothenate biosynthesis, valine/L-aspartate => pantothenate (M00119)
- Coenzyme A biosynthesis, pantothenate => CoA (M00120)
- Heme biosynthesis, plants and bacteria, glutamate => heme (M00121)
- Cobalamin biosynthesis, cobyrinate a,c-diamide => cobalamin (M00122)
- Biotin biosynthesis, pimeloyl-ACP/CoA => biotin (M00123)
- Pimeloyl-ACP biosynthesis, BioC-BioH pathway, malonyl-ACP => pimeloyl-ACP (M00572)
- Siroheme biosynthesis, glutamyl-tRNA => siroheme (M00846)
- Lipoic acid biosynthesis, plants and bacteria, octanoyl-ACP => dihydrolipoyl-E2/H (M00881)
- Pyridoxal phosphate biosynthesis, R5P + glyceraldehyde-3P + glutamine => pyridoxal-P (M00916)
